AGORA2 Enterococcus faecalis T2: Pentose and glucuronate interconversions
Organism: Enterococcus faecalis T2
16 reactions and 27 genes.

1. arabinose-5-phosphate isomerase, EC 5.3.1.13
   D-ribulose 5-phosphate(2-) <=> D-Arabinose 5-phosphate  (cytosol)
   Genes: EFBG_RS17760 or EFBG_RS08945

2. D-Arabinonate hydro-lyase
   D-Arabinonate <=> 2-Dehydro-3-deoxy-D-xylonate + H2O  (cytosol)
   Genes: WP_002359190.1

3. L-arabinitol:NADP oxidoreductase, EC 1.1.1.21
   L-arabinitol + NADP+ <=> L-arabinose + H+ + NADPH  (cytosol)
   Genes: EFBG_RS09960 or EFBG_RS22315

4. L-arabinose isomerase, EC 5.3.1.4
   L-arabinose <=> L-Ribulose  (cytosol)
   Genes: EFBG_RS16655 or WP_002359619.1

5. 2-deoxy-D-gluconate 3-dehydrogenase
   2-Deoxy-D-gluconate + NAD+ <=> 3-Dehydro-2-deoxy-D-gluconate + H+ + NADH  (cytosol)
   Genes: EFBG_RS08950 or EFBG_RS17765

6. D-Gluconate:NAD+ 5-oxidoreductase
   D-gluconate + NAD+ <=> 5-Dehydro-D-gluconate + H+ + NADH  (cytosol)
   Genes: WP_002358407.1 or WP_002359838.1

7. D-Galactono-1,4-lactone hydroxyacylhydrolase
   gamma-D-Galactonolactone + H2O <=> D-Galactonate + H+  (cytosol)
   Genes: WP_002359364.1

8. ATP:D-galacturonate 1-phosphotransferase
   ATP + D-Galacturonate <=> ADP + D-Galacturonate 1-phosphate  (cytosol)
   Genes: WP_002355702.1

9. D-mannonate hydrolyase, EC 4.2.1.8
   D-Mannonate => 2-Dehydro-3-deoxy-D-gluconate + H2O  (cytosol)
   Genes: WP_002388613.1 or EFBG_RS12700

10. 2-dehydro-3-deoxygluconokinase, EC 2.7.1.178, 2.7.1.45
   2-Dehydro-3-deoxy-D-gluconate + ATP => 2-Dehydro-3-deoxy-D-gluconate 6-phosphate + ADP + H+  (cytosol)
   Genes: (EFBG_RS17755 or EFBG_RS08940) or EFBG_RS15505

11. 2-deoxy-D-gluconate 3-dehydrogenase
   2-Dehydro-3-deoxy-D-gluconate + NAD+ <=> 2,5-Diketo-3-deoxy-D-gluconate + H+ + NADH  (cytosol)
   Genes: EFBG_RS17765 or EFBG_RS08950

12. L-ribulose-5-phosphate 3-epimerase, EC 5.1.3.22, 5.-.-.-
   L-Ribulose 5-phosphate <=> L-Xylulose 5-phosphate  (cytosol)
   Genes: 565637.4.2117_38.peg or 565637.4.946_38.peg

13. L-ribulose-phosphate 4-epimerase, EC 5.1.3.4
   L-Ribulose 5-phosphate <=> D-xylulose 5-phosphate(2-)  (cytosol)
   Genes: EFBG_RS22345

14. Rhamnulokinase, EC 2.7.1.5
   ATP + L-xylulose <=> ADP + H+ + L-Xylulose 1-phosphate  (cytosol)
   Genes: EFBG_RS08980 or WP_002404653.1

15. UDP-glucose 4,6-hydro-lyase (UDP-4-dehydro-6-deoxy-D-glucose-forming)
   UDPglucose <=> H2O + UDP-4-dehydro-6-deoxy-D-glucose  (cytosol)
   Genes: EFBG_RS12700 or WP_002388613.1

16. xylose isomerase, EC 5.3.1.5
   aldehydo-D-xylose <=> D-xylulose  (cytosol)
   Genes: (WP_002358555.1 or EFBG_RS09655) or (EFBG_RS21010 or WP_002357685.1)